SRR9222173.asm1 (Gibbons-Lab/2021_microbiome_course_data): Valine, leucine and isoleucine degradation
Organism: an organism or community that the file does not name
10 reactions and 11 genes.
The model file names no subsystems; reactions are grouped by the subsystem or pathway that their identifiers have in BiGG, VMH, KEGG or MetaCyc, so a group may be only a fragment of its pathway.

reaction | equation | compartment | EC | gene rule | PMID
ECOAH9ir: 2 Methylprop 2 enoyl CoA  2 Methylbut 2 enoyl CoA | Trans-2-Methylbut-2-enoyl-CoA + H2O -> (S)-3-Hydroxy-2-methylbutyryl-CoA | cytosol | 4.2.1.17 | k141_82_439 | -
HACD9: 3 hydroxyacyl CoA dehydrogenase  2 Methylacetoacetyl CoA | (S)-3-Hydroxy-2-methylbutyryl-CoA + NAD+ <-> 2-Methyl-3-acetoacetyl-CoA + H+ + NADH | cytosol | 1.1.1.178, 1.1.1.35 | k141_26_75 or k141_77_566 | -
MACCOAT: 2-Methylacetyl-CoA thiolase | 2-Methyl-3-acetoacetyl-CoA + CoA -> Acetyl-CoA + Propanoyl-CoA | cytosol | 2.3.1.16, 2.3.1.9 | - | -
MCCC: Methylcrotonoyl-CoA carboxylase | 3-Methylbut-2-enoyl-CoA + ATP + Bicarbonate -> 3-Methylglutaconyl-CoA + ADP + H+ + Phosphate | cytosol | 6.4.1.4 | k141_17_94 or (k141_83_17 and k141_83_18) | -
MGCH: Methylglutaconyl-CoA hydratase | 3-Methylglutaconyl-CoA + H2O <-> Hydroxymethylglutaryl CoA | cytosol | 4.2.1.18 | - | -
OIVD1r: 2-oxoisovalerate dehydrogenase (acylating; 4-methyl-2-oxopentaoate) | 4-Methyl-2-oxopentanoate + CoA + NAD+ <-> CO2 + Isovaleryl-CoA + NADH | cytosol | 1.2.1.25 | (k141_72_53 and k141_83_45) or (k141_72_53 and k141_83_46) or (k141_83_45 and k141_83_46) or (k141_83_46 and k141_83_5) or (k141_82_1 and k141_83_45 and k141_83_46) | -
OIVD2: 2-oxoisovalerate dehydrogenase (acylating; 3-methyl-2-oxobutanoate) | 3-Methyl-2-oxobutanoate + CoA + NAD+ -> CO2 + Isobutyryl-CoA + NADH | cytosol | 1.2.1.25 | (k141_72_53 and k141_83_45) or (k141_72_53 and k141_83_46) or (k141_83_45 and k141_83_46) or (k141_83_46 and k141_83_5) or (k141_82_1 and k141_83_45 and k141_83_46) | -
FADE233: R02661 | FAD + Isobutyryl-CoA <-> 2-Methylprop-2-enoyl-CoA + FADH2 | cytosol | - | - | -
ECOAH12: 3-hydroxyacyl-CoA dehydratase (3-hydroxyisobutyryl-CoA) (mitochondria) | 2-Methylprop-2-enoyl-CoA + H2O -> (S)-3-Hydroxyisobutyryl-CoA | cytosol | 4.2.1.17 | k141_82_439 | -
OIVD3: 2-oxoisovalerate dehydrogenase (acylating; 3-methyl-2-oxopentanoate) | (S)-3-Methyl-2-oxopentanoate + CoA + NAD+ -> 2-Methylbutanoyl-CoA + CO2 + NADH | cytosol | 1.2.1.25 | (k141_72_53 and k141_83_45) or (k141_72_53 and k141_83_46) or (k141_83_45 and k141_83_46) or (k141_83_46 and k141_83_5) or (k141_82_1 and k141_83_45 and k141_83_46) | -

Genes: k141_82_439, k141_26_75, k141_77_566, k141_17_94, k141_83_17, k141_83_18, k141_72_53, k141_83_45, k141_83_46, k141_83_5, k141_82_1